A KEGG organism pathway
Organism: Pseudomonas aeruginosa LESB58 (Prokaryotes > Bacteria > other Gammaproteobacteria > Pseudomonas)
Projected from a reference pathway through KEGG orthologs, so not all of it need apply to this organism.

Reactions:
  Chloroacetic acid => Glycolate. Chloroacetic acid + H2O <=> Glycolate + Hydrochloric acid (R05287, EC 3.8.1.2, 3.8.1.3). Catalysed by 2-haloacid dehalogenase: PLES_45321; haloacetate dehalogenase: PLES_32351.
  4-Chlorocatechol => 3-Chloro-cis,cis-muconate. 4-Chlorocatechol + Oxygen <=> 3-Chloro-cis,cis-muconate (R04258, EC 1.13.11.1). Catalysed by catechol 1,2-dioxygenase: catA (PLES_27881).
  3-Chloro-cis,cis-muconate => Protoanemonin. 3-Chloro-cis,cis-muconate <=> Protoanemonin + Hydrochloric acid + CO2 (R05390, EC 5.5.1.1). Catalysed by muconate cycloisomerase: catB (PLES_27861).
  Tetrachlorocatechol => Tetrachloro-cis,cis-muconate. Tetrachlorocatechol + Oxygen <=> Tetrachloro-cis,cis-muconate (R09134, EC 1.13.11.1). Catalysed by catechol 1,2-dioxygenase: catA.

Compounds on the reference map, across all species:
CO2; Succinate; Catechol; Phenol; Glycolate; Hydroquinone; 2-Hydroxymuconate semialdehyde; Benzene; 4-Chlorophenol; 2-Maleylacetate; 4-Chlorocatechol; Pentachlorophenol; 2,4-Dichlorophenol; Benzene-1,2,4-triol; 3,5-Dichlorocatechol; Tetrachlorohydroquinone; 2-Chloro-cis,cis-muconate; 3-Chloro-cis,cis-muconate; 2,4-Dichlorophenoxyacetate; 2,4-Dichloro-cis,cis-muconate; cis-1,2-Dihydrobenzene-1,2-diol; cis-4-Carboxymethylenebut-2-en-4-olide; 2-Chloro-2,5-dihydro-5-oxofuran-2-acetate; cis-2-Chloro-4-carboxymethylenebut-2-en-1,4-olide; trans-2-Chloro-4-carboxymethylenebut-2-en-1,4-olide; 3-Chlorocatechol; 6-Chlorobenzene-1,2,4-triol; 2-Chloromaleylacetate; 1,2,4-Trichlorobenzene; gamma-Pentachlorocyclohexene; 1,3,4,6-Tetrachloro-1,4-cyclohexadiene; 2,4,5-Trichloro-2,5-cyclohexadiene-1-ol; 2,5-Dichloro-2,5-cyclohexadiene-1,4-diol; 2,5-Dichlorohydroquinone; Chlorohydroquinone; 2,5-Dichlorophenol; cis,cis-4-Hydroxymuconic semialdehyde; Chloroacetic acid; beta-1,2,3,4,5,6-Hexachlorocyclohexane; delta-3,4,5,6-Tetrachlorocyclohexene; Chlorobenzene; Lindane; 4-Chlorophenoxyacetate; 5-Chloro-2-hydroxymuconic semialdehyde; Protoanemonin; cis-Acetylacrylate; 1,4-Dichlorobenzene; 3,6-Dichloro-cis-1,2-dihydroxycyclohexa-3,5-diene; 3,6-Dichlorocatechol; 2,5-Dichloro-cis,cis-muconate; 2,6-Dichlorophenol; 2,6-Dichlorohydroquinone; 2,4,6-Trichlorophenol; 2,3,6-Trichlorohydroquinone; 2,4,5-Trichlorophenoxyacetic acid; 2,4,5-Trichlorophenol; 5-Chloro-1,2,4-trihydroxybenzene; 2-Hydroxy-1,4-benzoquinone; 5,6-Dichloro-1,3-cyclohexadiene; 3,4,6-Trichlorocatechol; 3,4,6-Trichloro-cis-1,2-dihydroxycyclohexa-3,5-diene; 2,3,5-Trichloro-cis,cis-muconate; 2,5-Dichloro-carboxymethylenebut-2-en-4-olide; 2,5-Dichloro-4-oxohex-2-enedioate; 2-Chloro-3-oxoadipate; 3-Chloro-cis-1,2-dihydroxycyclohexa-3,5-diene; trans-4-Carboxymethylenebut-2-en-4-olide; 2,4-Dichloroaniline; 4-Chloroaniline; beta-2,3,4,5,6-Pentachlorocyclohexanol; beta-2,3,5,6-Tetrachloro-1,4-cyclohexanediol; 3-Chloro-2-hydroxymuconic semialdehyde; 1,2,3,4-Tetrachlorobenzene; cis-Chlorobenzene dihydrodiol; Tetrachlorocatechol; Tetrachloro-cis,cis-muconate; 2,3,5-Trichlorodienelactone; 2,3,5-Trichloromaleylacetate; 2,4-Dichloro-3-oxoadipate; Chloranil; 2,6-Dichloro-p-benzoquinone; 2,5-Dichloro-p-benzoquinone; 5-Chloro-2-hydroxy-p-benzoquinone

This pathway is Chlorocyclohexane and chlorobenzene degradation - Pseudomonas aeruginosa LESB58.
KEGG pathway pag00361
Class: Metabolism > Xenobiotics biodegradation and metabolism

Related pathways:
  Citrate cycle (TCA cycle); Benzoate degradation; Glyoxylate and dicarboxylate metabolism
